Gut microbiome atlas model msp_0999, a genome-scale metabolic model of Collinsella stercoris (metagenomic species pangenome msp_0999): subsystems with one or two reactions
The model file names no subsystems; reactions are grouped by the subsystem or pathway that their identifiers have in BiGG, VMH, KEGG or MetaCyc, so a group may be only a fragment of its pathway.

(aminomethyl)phosphonate degradation
1. Pyrophosphate phosphohydrolase (rxn00001), EC 3.6.1.1
   H2O + PPi => 2 Phosphate + 2 H+  (cytosol)

Taurine and hypotaurine metabolism
1. Acetyl-CoA:orthophosphate acetyltransferase (rxn00173), EC 2.3.1.8
   Phosphate + Acetyl-CoA + H+ <=> CoA + Acetylphosphate  (cytosol)
2. ATP:acetate phosphotransferase (rxn00225), EC 2.7.2.1, 2.7.2.15
   ADP + Acetylphosphate => ATP + Acetate + H+  (cytosol)

Streptomycin biosynthesis
1. ATP:D-glucose 6-phosphotransferase (rxn00216), EC 2.7.1.1, 2.7.1.2
   ATP + D-Glucose => ADP + D-glucose-6-phosphate  (cytosol)

Synthesis and degradation of ketone bodies
1. (S)-3-Hydroxy-3-methylglutaryl-CoA acetoacetate-lyase (rxn00991), EC 4.1.3.4
   HMG-CoA <=> Acetyl-CoA + Acetoacetate  (cytosol)
2. Succinyl-CoA:3-oxo-acid CoA-transferase (rxn00290), EC 2.8.3.5
   Succinyl-CoA + Acetoacetate <=> Succinate + Acetoacetyl-CoA  (cytosol)

superpathway of chorismate metabolism
1. GTP 7,8-8,9-dihydrolase (rxn00299), EC 3.5.4.16
   H2O + GTP => Formate + H+ + 7,8-Dihydroneopterin 3'-triphosphate  (cytosol)

Sulfur metabolism
1. 3'-Phospho-5'-adenylyl sulfate 3'(2')-phosphohydrolase (rxn00360), EC 3.1.3.7
   H2O + 3-phosphoadenylylsulfate => Phosphate + H+ + APS  (cytosol)
2. Sulfur:oxygen oxidoreductase (rxn00565), EC 1.13.11.18
   H2O + O2 + S => H+ + Sulfite  (cytosol)

S-methyl-5-thio-alpha-D-ribose 1-phosphate degradation II
1. O-Acetyl-L-homoserine acetate-lyase (adding methanethiol) (rxn00453), EC 2.5.1.49, 4.2.99.10
   MTTL + O-Acetyl-L-homoserine => Acetate + L-Methionine + H+  (cytosol)

Carbon fixation in photosynthetic organisms
1. D-Fructose 6-phosphate:D-glyceraldehyde-3-phosphate glycolaldehyde (rxn00785), EC 2.2.1.1
   D-fructose-6-phosphate + Glyceraldehyde3-phosphate <=> D-Xylulose5-phosphate + D-Erythrose4-phosphate  (cytosol)
2. Sedoheptulose 1,7-bisphosphate D-glyceraldehyde-3-phosphate-lyase (rxn01334), EC 4.1.2.13
   Sedoheptulose 1,7-bisphosphate <=> Glycerone-phosphate + D-Erythrose4-phosphate  (cytosol)

Nitrogen metabolism
1. ATP:carbamate phosphotransferase (rxn01016), EC 2.7.2.2
   ADP + Carbamoylphosphate => ATP + H+ + Carbamate  (cytosol)

Aminobenzoate degradation
1. Benzoyl phosphate phosphohydrolase (rxn01034), EC 3.6.1.7
   H2O + Benzoyl phosphate => Phosphate + 2 H+ + Benzoate  (cytosol)

succinoglycan biosynthesis
1. UDP galactose:undecaprenyl-phosphate galactose phosphotransferase (rxn01119), EC 2.7.8.6
   UDP-galactose + Undecaprenylphosphate <=> UMP + alpha-D-Galactosyl-diphosphoundecaprenol  (cytosol)

sedoheptulose bisphosphate bypass
1. ATP:Sedoheptulose 7-phosphate 1-phosphotransferase (rxn01343), EC 2.7.1.11
   ATP + Sedoheptulose7-phosphate => ADP + Sedoheptulose 1,7-bisphosphate  (cytosol)

L-lysine biosynthesis I
1. L-Aspartate-4-semialdehyde hydro-lyase (adding pyruvate and (rxn01644), EC 4.2.1.52
   Pyruvate + L-Aspartate4-semialdehyde => 2 H2O + H+ + Dihydrodipicolinate  (cytosol)

Cyanoamino acid metabolism
1. amygdalin beta-glucosidase (rxn02139), EC 3.2.1.117
   H2O + (R)-Amygdalin => D-Glucose + (R)-Prunasin  (cytosol)
2. (R)-Prunasin beta-D-glucohydrolase (rxn01860), EC 3.2.1.118
   H2O + (R)-Prunasin => D-Glucose + Mandelonitrile  (cytosol)

glycocholate metabolism (bacteria)
1. 3alpha,7alpha,12alpha-Trihydroxy-5beta-cholanate:NAD+ (rxn02012), EC 1.1.1.159
   NADH + H+ + 3alpha,12alpha-Dihydroxy-7-oxo-5beta-cholanate => NAD + Cholate  (cytosol)

methylglyoxal degradation VI
1. (R)-Propane-1,2-diol:NAD+ oxidoreductase (rxn02209), EC 1.1.1.77
   NADH + H+ + D-Lactaldehyde => NAD + (R)-1,2-Propanediol  (cytosol)

Biotin metabolism
1. 6-Carboxyhexanoyl-CoA:L-alanine C-carboxyhexanoyltransferase (rxn02297), EC 2.3.1.47
   L-Alanine + H+ + Pimeloyl-CoA => CoA + CO2 + 8-Amino-7-oxononanoate  (cytosol)

Lysine degradation
1. 5,10-Methylenetetrahydrofolate:glycine hydroxymethyltransferase (rxn02351), EC 2.1.2.1, 4.1.2.-
   Glycine + 4-Trimethylammoniobutanal <=> 3-Hydroxy-N6,N6,N6-trimethyl-L-lysine  (cytosol)

superpathway of seleno-compound metabolism
1. O3-Acetyl-L-serine acetate-lyase (adding hydrogen sulfide) (rxn02571), EC 2.5.1.47
   O-Acetyl-L-serine + Selenide <=> Acetate + H+ + Selenocysteine  (cytosol)

D-Arginine and D-ornithine metabolism
1. D-threo-2,4-diaminopentanoate:NADP+ oxidoreductase(phosphorylating) (rxn02931), EC 1.2.1.12, 1.4.1.12
   H2O + NADP + 2,4-Diaminopentanoate <=> NADPH + NH3 + H+ + 2-Amino-4-oxopentanoate  (cytosol)

lactose degradation II
1. 3-Ketolactose galactohydrolase (rxn03273), EC 3.2.1.23
   H2O + 3-Ketolactose => beta-D-Glucose + 3-Keto-beta-D-galactose  (cytosol)

Phenylpropanoid biosynthesis
1. beta-D-Glucosyl-2-coumarinate glucohydrolase (rxn03402), EC 3.2.1.21
   H2O + beta-D-Glucosyl-2-coumarinate => D-Glucose + 2-Coumarinate  (cytosol)

Butirosin and neomycin biosynthesis
1. FMNH2:NAD+ oxidoreductase (rxn03974), EC 1.5.1.29
   NADH + FMN + H+ => NAD + FMNH2  (cytosol)
2. FMNH2:NADP+ oxidoreductase (rxn03975), EC 1.5.1.29
   NADPH + FMN + H+ => NADP + FMNH2  (cytosol)

Biosynthesis of ansamycins
1. sedoheptulose-7-phosphate:D-glyceraldehyde-3-phosphate (rxn04443), EC 2.2.1.1
   ribose-5-phosphate + Aminofructose 6-phosphate => Sedoheptulose7-phosphate + Iminoerythrose 4-phosphate  (cytosol)

Bisphenol degradation
1. aryl-ester hydrolase (rxn04702), EC 3.1.1.2
   Acetate + Quinol => H2O + 4-Hydroxyphenylacetate  (cytosol)

Naphthalene degradation
1. alcohol:NAD+ oxidoreductase (rxn04726), EC 1.1.1.1
   NADH + H+ + 1-Naphthaldehyde => NAD + 1-Naphthalenemethanol  (cytosol)
2. alcohol:NAD+ oxidoreductase (rxn04736), EC 1.1.1.1
   NADH + H+ + 2-Naphthaldehyde => NAD + (2-Naphthyl)methanol  (cytosol)

Metabolism of xenobiotics by cytochrome P450
1. 1,2-Dihydronaphthalene-1,2-diol dehydrogenase (rxn04822), EC 1.3.1.20
   NADP + 1,2-Dihydronaphthalene-1,2-diol => NADPH + H+ + 1,2-Naphthalenediol  (cytosol)

long-chain fatty acid activation
1. fatty-acid--CoA ligase (tetradecanoate) (rxn05736), EC 6.2.1.3
   ATP + CoA + H+ + Myristic acid => PPi + AMP + Myristoyl-CoA  (cytosol)

Fatty Acid Degradation
1. primary_alcohol:NAD+ oxidoreductase (rxn05871), EC 1.1.1.1, 1.1.1.71
   NADH + H+ + RCHO => NAD + 1-Alcohol  (cytosol)

Ether lipid metabolism
1. rxn06663, EC 1.1.1.101
   NADPH + H+ + O-Alkylglycerone phosphate => NADP + 1-Alkyl-sn-glycero-3-phosphate  (cytosol)
2. Acetyl-CoA:1-alkyl-sn-glycero-3-phosphate 2-O-acetyltransferase (rxn06664), EC 2.3.1.51
   Acyl-CoA + 1-Alkyl-sn-glycero-3-phosphate => CoA + 2-Acyl-1-alkyl-sn-glycero-3-phosphate  (cytosol)

Glycosphingolipid biosynthesis - ganglio series
1. N-Acetyl-D-galactosaminyl-(N-acetylneuraminyl)-D-galactosyl-D- (rxn06737), EC 3.2.1.52
   H2O + GM2 => N-Acetyl-D-chondrosamine + GM3  (cytosol)

UREA CYCLE
1. rxn07456, EC 6.3.5.5
   2 ATP + NH3 + H2CO3 => 2 ADP + Phosphate + H+ + Carbamoylphosphate  (cytosol)

Biosynthesis of unsaturated fatty acids
1. rxn07573, EC 1.1.1.-
   NADPH + H+ + 3-Oxostearoyl-CoA => NADP + 3-Hydroxystearoyl-CoA  (cytosol)

enterobacterial common antigen biosynthesis
1. UDP-N-acetylglucosamine:undecaprenylphosphate N-acetylglucosamine -1-phosphate transferase (rxn08040), EC 2.7.8.33
   UDP-N-acetylglucosamine + Undecaprenylphosphate <=> UMP + Undecaprenyl diphospho N-acetyl-glucosamine  (cytosol)

superpathway of fatty acid biosynthesis II (plant)
1. enoyl-[acyl-carrier-protein] reductase (NADH) (n-C16:0) (rxn08392), EC 1.3.1.9
   NADH + H+ + (2E)-Hexadecenoyl-[acp] => NAD + Palmitoyl-ACP  (cytosol)

superpathway of phospholipid biosynthesis I (bacteria)
1. stearoyl-glycerol-3-phosphate O-acyltransferase (rxn10204), EC 2.3.1.15
   Glycerol-3-phosphate + strcoa => CoA + 1-octadecanoyl-sn-glycerol 3-phosphate  (cytosol)

sulfide oxidation III (persulfide dioxygenase)
1. S-sulfanylglutathione:oxygen oxidoreductase (rxn14050), EC 1.13.11.18
   H2O + O2 + S-Sulfanylglutathione => GSH + Sulfite  (cytosol)

Chloroalkane and chloroalkene degradation
1. trans-3-Chloro-2-propene-1-ol:NAD+ oxidoreductase (rxn14054), EC 1.1.1.1
   NAD + trans-3-Chloro-2-propene-1-ol <=> NADH + H+ + 3-Chloroallyl aldehyde  (cytosol)
2. cis-3-Chloro-2-propene-1-ol:NAD+ oxidoreductase (rxn14089), EC 1.1.1.1
   NAD + cis-3-Chloro-2-propene-1-ol <=> NADH + H+ + cis-3-Chloroallyl aldehyde  (cytosol)

ATP biosynthesis
1. ATP synthase (four protons for one ATP) (periplasm) (rxn08173), EC 3.6.3.14, 7.1.2.2
   ADP [cytosol] + Phosphate [cytosol] + 4 H+ [extracellularC] => H2O [cytosol] + ATP [cytosol] + 3 H+ [cytosol]

L-leucine degradation I
1. 4-Methyl-2-oxopentanoate:NAD+ oxidoreductase (rxn01207_1), EC 1.2.1.25
   ADP + Phosphate + Isovaleryl-CoA => ATP + CoA + Isovaleric acid  (cytosol)